Path2Models BMID000000141768: Butanoate metabolism
Organism: Prevotella melaninogenica (strain ATCC 25845 / DSM 7089 / JCM 6325 / VPI 2381 / B282)
9 reactions and 14 genes.
The model assigns no subsystems; reactions are grouped by the KEGG pathway of their KEGG reaction, so a group may be only a fragment of its pathway. Arrows are two-way because the pipeline did not curate directions.

- ATP + butyrate ⇌ butanoyl phosphate(2-) + ADP in the intracellular. ATP:butanoate 1-phosphotransferase (EC 2.7.2.7), encoded by buk [HMPREF0659_A5762] or MetaCyc_GH7V_758_MONOMER.
- CoA + butanoyl phosphate(2-) ⇌ butanoyl-CoA + phosphate in the intracellular. butanoyl-CoA:phosphate butanoyltransferase (EC 2.3.1.19), encoded by HMPREF0659_RS03805 [HMPREF0659_A5763] or MetaCyc_GH7V_759_MONOMER.
- H(+) + butanoyl-CoA + NADPH ⇌ butanal + CoA + NADP(+) in the intracellular. butanal:NADP+ oxidoreductase (CoA-acylating) (EC 1.2.1.10, 1.2.1.57), no gene assigned.
- H(+) + NADH(2-) + butanal ⇌ butan-1-ol + NAD(+) in the intracellular. R03544 (EC 1.1.1.-), encoded by MetaCyc_GH7V_1413_MONOMER.
- H(+) + butanal + NADPH ⇌ butan-1-ol + NADP(+) in the intracellular. R03545 (EC 1.1.1.-), no gene assigned.
- succinate(2-) + Ubiquinone ⇌ Ubiquinol + fumarate(2-) in the intracellular. Succinate:ubiquinone oxidoreductase (EC 1.3.5.1), encoded by HMPREF0659_RS00245 [HMPREF0659_A5047] or HMPREF0659_RS00250 [HMPREF0659_A5048] or HMPREF0659_RS00255 [HMPREF0659_A5049].
- H2O + crotonoyl-CoA(4-) ⇌ (S)-3-hydroxybutanoyl-CoA(4-) in the intracellular. (S)-3-Hydroxybutanoyl-CoA hydro-lyase (EC 4.2.1.-, 4.2.1.116, 4.2.1.17, 4.2.1.55), encoded by MetaCyc_GH7V_2169_MONOMER.
- CoA + pyruvate ⇌ acetyl-CoA(4-) + formate in the intracellular. Acetyl-CoA:formate C-acetyltransferase (EC 1.97.1.4, 2.3.1.54), encoded by pflB [HMPREF0659_A7109] or lpdA [HMPREF0659_A6708] or MetaCyc_GH7V_2102_MONOMER.
- H(+) + CO(2) + reduced ferredoxin + acetyl-CoA(4-) ⇌ CoA + oxidized ferredoxin + pyruvate in the intracellular. pyruvate:ferredoxin 2-oxidoreductase (CoA-acetylating) (EC 1.2.7.-, 1.2.7.1), encoded by lpdA [HMPREF0659_A6708] or pflB [HMPREF0659_A7109] or nifJ [HMPREF0659_A5561] or MetaCyc_GH7V_560_MONOMER.

Genes: pflB, lpdA, MetaCyc_GH7V_2102_MONOMER, HMPREF0659_RS03805, MetaCyc_GH7V_759_MONOMER, buk, MetaCyc_GH7V_758_MONOMER, nifJ, MetaCyc_GH7V_560_MONOMER, HMPREF0659_RS00245, HMPREF0659_RS00250, HMPREF0659_RS00255, MetaCyc_GH7V_2169_MONOMER, MetaCyc_GH7V_1413_MONOMER